Transport, extracellular in Staphylococcus epidermidis NIH04008 (part 1 of 2)
Subsystem of AGORA2 Staphylococcus epidermidis NIH04008, a genome-scale metabolic model of Staphylococcus epidermidis NIH04008, version 2.01. It holds 171 reactions and 132 genes.

reaction | equation | compartment | EC | gene rule | PMID
2-Oxobutanoate transport via proton symport, reversible | 2-Oxobutanoate [extracellular space] + H+ [extracellular space] <=> 2-Oxobutanoate [cytosol] + H+ [cytosol] | several | - | - | -
Acetaldehyde Reversible Transport | Acetaldehyde [extracellular space] <=> Acetaldehyde [cytosol] | several | - | - | -
N-Acetyl-D-glucosamine transport via PEP:Pyr PTS | N-acetyl-D-glucosamine [extracellular space] + Phosphoenolpyruvate [cytosol] => N-acetyl-D-glucosamine 6-phosphate(2-) [cytosol] + Pyruvate [cytosol] | several | 2.7.1.69 | unknown gene and HMPREF9972_RS09800 and HMPREF9972_RS09800 and HMPREF9972_RS08400 | -
R acetoin diffusion | (R)-Acetoin [extracellular space] <=> (R)-Acetoin [cytosol] | several | - | - | -
acetate transporter | Acetate [extracellular space] <=> Acetate [cytosol] | several | - | - | -
Adenosine Transport Cnt3 | Adenosine [extracellular space] + H+ [extracellular space] <=> Adenosine [cytosol] + H+ [cytosol] | several | - | HMPREF9972_RS00800 | -
Adenosylcobalamin transport via ABC system | Adenosylcobalamin [extracellular space] + ATP [cytosol] + H2O [cytosol] => Adenosylcobalamin [cytosol] + ADP [cytosol] + H+ [cytosol] + phosphate [cytosol] | several | - | 979222.3.2311_55.peg | -
2-oxoglutarate reversible transport via symport | 2-Oxoglutarate [extracellular space] + H+ [extracellular space] <=> 2-Oxoglutarate [cytosol] + H+ [cytosol] | several | - | HMPREF9972_RS10815 | -
L-alanyl-L-aspartate transport via ABC system | L-alanyl-L-aspartate [extracellular space] + ATP [cytosol] + H2O [cytosol] => ADP [cytosol] + L-alanyl-L-aspartate [cytosol] + H+ [cytosol] + phosphate [cytosol] | several | - | HMPREF9972_RS08800 or HMPREF9972_RS08810 or HMPREF9972_RS08805 or HMPREF9972_RS11030 or HMPREF9972_RS08795 | -
L-alanyl-L-glutamine transport via ABC system | L-alanyl-L-glutamine [extracellular space] + ATP [cytosol] + H2O [cytosol] => ADP [cytosol] + L-alanyl-L-glutamine [cytosol] + H+ [cytosol] + phosphate [cytosol] | several | - | HMPREF9972_RS08800 or HMPREF9972_RS08810 or HMPREF9972_RS08805 or HMPREF9972_RS11030 or HMPREF9972_RS08795 | -
L-alanyl-L-glutamate transport via ABC system | L-alanyl-L-glutamate [extracellular space] + ATP [cytosol] + H2O [cytosol] => ADP [cytosol] + L-alanyl-L-glutamate [cytosol] + H+ [cytosol] + phosphate [cytosol] | several | - | HMPREF9972_RS08800 or HMPREF9972_RS08810 or HMPREF9972_RS08805 or HMPREF9972_RS11030 or HMPREF9972_RS08795 | -
L-alanylglycine transport via ABC system | L-alanylglycine [extracellular space] + ATP [cytosol] + H2O [cytosol] => ADP [cytosol] + L-alanylglycine [cytosol] + H+ [cytosol] + phosphate [cytosol] | several | - | HMPREF9972_RS08800 or HMPREF9972_RS08810 or HMPREF9972_RS08805 or HMPREF9972_RS11030 or HMPREF9972_RS08795 | -
L-alanyl-L-histidine transport via ABC system | L-alanyl-L-histidine [extracellular space] + ATP [cytosol] + H2O [cytosol] => ADP [cytosol] + L-alanyl-L-histidine [cytosol] + H+ [cytosol] + phosphate [cytosol] | several | - | HMPREF9972_RS08800 or HMPREF9972_RS08810 or HMPREF9972_RS08805 or HMPREF9972_RS11030 or HMPREF9972_RS08795 | -
L-alanyl-L-leucine transport via ABC system | L-alanyl-L-leucine [extracellular space] + ATP [cytosol] + H2O [cytosol] => ADP [cytosol] + L-alanyl-L-leucine [cytosol] + H+ [cytosol] + phosphate [cytosol] | several | - | HMPREF9972_RS08800 or HMPREF9972_RS08810 or HMPREF9972_RS08805 or HMPREF9972_RS11030 or HMPREF9972_RS08795 | -
Transport of Alanine via Pat4 | L-alanine [extracellular space] <=> L-alanine [cytosol] | several | - | 979222.3.469.peg or 979222.3.1107.peg or 979222.3.1911.peg | -
L-alanyl-L-threonine transport via ABC system | L-alanyl-L-threonine [extracellular space] + ATP [cytosol] + H2O [cytosol] => ADP [cytosol] + L-alanyl-L-threonine [cytosol] + H+ [cytosol] + phosphate [cytosol] | several | - | HMPREF9972_RS08800 or HMPREF9972_RS08810 or HMPREF9972_RS08805 or HMPREF9972_RS11030 or HMPREF9972_RS08795 | -
L-alanine transport in via proton symport | L-alanine [extracellular space] + H+ [extracellular space] => L-alanine [cytosol] + H+ [cytosol] | several | - | HMPREF9972_RS01795 | -
arbutin transport via PEP:Pyr PTS | Arbutin [extracellular space] + Phosphoenolpyruvate [cytosol] => Arbutin 6-phosphate [cytosol] + Pyruvate [cytosol] | several | - | unknown genes and HMPREF9972_RS08400 and unknown gene | -
L-arabinose transport via ABC system | L-arabinose [extracellular space] + ATP [cytosol] + H2O [cytosol] => ADP [cytosol] + L-arabinose [cytosol] + H+ [cytosol] + phosphate [cytosol] | several | 3.6.3.17 | HMPREF9972_RS00435 | -
arsenobetaine transport in via ABC system | Arsenobetaine [extracellular space] + ATP [cytosol] + H2O [cytosol] => ADP [cytosol] + Arsenobetaine [cytosol] + H+ [cytosol] + phosphate [cytosol] | several | - | unknown gene and HMPREF9972_RS04790 and unknown gene | -
arsenobetaine transport in via proton symport | Arsenobetaine [extracellular space] + H+ [extracellular space] <=> Arsenobetaine [cytosol] + H+ [cytosol] | several | - | HMPREF9972_RS07620 or HMPREF9972_RS01830 | -
arsenite transport via diffusion | arsenite [extracellular space] <=> arsenite [cytosol] | several | - | HMPREF9972_RS03710 | -
Arsenate transport via permease | arsenate [extracellular space] <=> arsenate [cytosol] | several | - | HMPREF9972_RS03710 | -
L-aspartate reversible transport via proton symport | L-aspartate [extracellular space] + H+ [extracellular space] <=> L-aspartate [cytosol] + H+ [cytosol] | several | - | HMPREF9972_RS02560 | -
Biotin transport via ABC system | ATP [cytosol] + Biotin [extracellular space] + H2O [cytosol] => ADP [cytosol] + Biotin [cytosol] + H+ [cytosol] + phosphate [cytosol] | several | - | 979222.3.2592_16.peg | -
Benzamide transport via proton symport | Benzamide [extracellular space] + H+ [extracellular space] <=> Benzamide [cytosol] + H+ [cytosol] | several | - | - | -
beta-glucuronidase reaction product export Benzoate | benzoate [cytosol] => benzoate [extracellular space] | several | - | - | -
Calcium transport via proton antiport, irreversible | calcium(2+) [extracellular space] + H+ [cytosol] => calcium(2+) [cytosol] + H+ [extracellular space] | several | - | - | -
cadmium transport out via ABC system | ATP [cytosol] + Cadmium [cytosol] + H2O [cytosol] => ADP [cytosol] + Cadmium [extracellular space] + H+ [cytosol] + phosphate [cytosol] | several | 3.6.3.3, 3.6.3.46 | HMPREF9972_RS02155 or HMPREF9972_RS03730 | -
L-cysteinylglycine transport via ABC system | ATP [cytosol] + L-cysteinylglycine [extracellular space] + H2O [cytosol] => ADP [cytosol] + L-cysteinylglycine [cytosol] + H+ [cytosol] + phosphate [cytosol] | several | - | HMPREF9972_RS08800 or HMPREF9972_RS08810 or HMPREF9972_RS08805 or HMPREF9972_RS11030 or HMPREF9972_RS08795 | -
choline transport via ABC system | ATP [cytosol] + Choline [extracellular space] + H2O [cytosol] => ADP [cytosol] + Choline [cytosol] + H+ [cytosol] + phosphate [cytosol] | several | - | ((HMPREF9972_RS02325 or HMPREF9972_RS10945) and (HMPREF9972_RS10960 or HMPREF9972_RS02310) and (HMPREF9972_RS02320 or HMPREF9972_RS10950) and (HMPREF9972_RS02315 or HMPREF9972_RS10955)) or HMPREF9972_RS04785 | -
choline transport via proton symport, reversible | Choline [extracellular space] + H+ [extracellular space] <=> Choline [cytosol] + H+ [cytosol] | several | - | HMPREF9972_RS05865 | -
Choline ABC transport | ATP [cytosol] + Choline sulfate [extracellular space] + H2O [cytosol] => ADP [cytosol] + Choline sulfate [cytosol] + H+ [cytosol] + phosphate [cytosol] | several | - | (HMPREF9972_RS02325 or HMPREF9972_RS10945) and (HMPREF9972_RS10950 or HMPREF9972_RS02320) and (HMPREF9972_RS02310 or HMPREF9972_RS10960) and (HMPREF9972_RS10955 or HMPREF9972_RS02315) | -
CO2 Transporter via Diffusion | CO2 [extracellular space] <=> CO2 [cytosol] | several | - | - | -
cobalt transport in/out via permease (no H+) | Co2+ [cytosol] <=> Co2+ [extracellular space] | several | - | HMPREF9972_RS05340 or HMPREF9972_RS00820 | -
L-carnitine transport via ABC system | ATP [cytosol] + L-Carnitine [extracellular space] + H2O [cytosol] => ADP [cytosol] + L-Carnitine [cytosol] + H+ [cytosol] + phosphate [cytosol] | several | - | (HMPREF9972_RS10955 or HMPREF9972_RS02315) and (HMPREF9972_RS02320 or HMPREF9972_RS10950) and (HMPREF9972_RS10960 or HMPREF9972_RS02310) and (HMPREF9972_RS10945 or HMPREF9972_RS02325) | -
Crotono-betaine ABC transport | ATP [cytosol] + crotonobetaine [extracellular space] + H2O [cytosol] => ADP [cytosol] + crotonobetaine [cytosol] + H+ [cytosol] + phosphate [cytosol] | several | - | HMPREF9972_RS04790 and unknown genes | -
L-cysteine reversible transport via proton symport | L-cysteine [extracellular space] + H+ [extracellular space] <=> L-cysteine [cytosol] + H+ [cytosol] | several | - | - | -
Cytidine Transport in via Proton Symport, Reversible | Cytidine [extracellular space] + H+ [extracellular space] <=> Cytidine [cytosol] + H+ [cytosol] | several | - | HMPREF9972_RS00800 | -
diacetyl transport out via proton antiport | Diacetyl [cytosol] + H+ [extracellular space] => Diacetyl [extracellular space] + H+ [cytosol] | several | - | - | -
deoxyadenosine transport in via proton symport reversible | 2-deoxyadenosine [extracellular space] + H+ [extracellular space] <=> 2-deoxyadenosine [cytosol] + H+ [cytosol] | several | - | HMPREF9972_RS00800 and unknown gene | -
D-Alanine Transport via Proton Symport | D-alanine [extracellular space] + H+ [extracellular space] <=> D-alanine [cytosol] + H+ [cytosol] | several | - | (HMPREF9972_RS09655 or HMPREF9972_RS05690 or HMPREF9972_RS02375 or WP_001830761.1) or HMPREF9972_RS01795 or (unknown gene and (HMPREF9972_RS02375 or WP_001830761.1 or HMPREF9972_RS05690 or HMPREF9972_RS09655)) | -
deoxycytidine transport in via proton symport reversible | Deoxycytidine [extracellular space] + H+ [extracellular space] <=> Deoxycytidine [cytosol] + H+ [cytosol] | several | - | HMPREF9972_RS00800 | -
Gemcitabine (2,2-difluorodeoxycytidine) Purine nucleoside ABC transporter | ATP [cytosol] + Gemcitabine [extracellular space] + H2O [cytosol] => ADP [cytosol] + Gemcitabine [cytosol] + H+ [cytosol] + phosphate [cytosol] | several | - | - | -
2,2-Difluorodeoxyuridine export | 2,2-Difluorodeoxyuridine [cytosol] => 2,2-Difluorodeoxyuridine [extracellular space] | several | - | - | -
deoxyguanosine transport in via proton symport | Deoxyguanosine [extracellular space] + H+ [extracellular space] => Deoxyguanosine [cytosol] + H+ [cytosol] | several | - | HMPREF9972_RS00800 | -
deoxyinosine transport in via proton symport | Deoxyinosine [extracellular space] + H+ [extracellular space] => Deoxyinosine [cytosol] + H+ [cytosol] | several | - | HMPREF9972_RS00800 | -
Deoxyribose transport via ABC system | ATP [cytosol] + 2-deoxy-D-ribose [extracellular space] + H2O [cytosol] => ADP [cytosol] + 2-deoxy-D-ribose [cytosol] + H+ [cytosol] + phosphate [cytosol] | several | - | HMPREF9972_RS03780 and unknown genes | -
d_Serine transport via proton symport | H+ [extracellular space] + D-serine [extracellular space] <=> H+ [cytosol] + D-serine [cytosol] | several | - | HMPREF9972_RS05690 or HMPREF9972_RS09655 or HMPREF9972_RS02375 or WP_001830761.1 | -
deoxyuridine transport in via proton symport | Deoxyuridine [extracellular space] + H+ [extracellular space] => Deoxyuridine [cytosol] + H+ [cytosol] | several | - | HMPREF9972_RS00800 | -
D-Lactate Transport via Proton Symport | H+ [extracellular space] + D-lactate [extracellular space] <=> H+ [cytosol] + D-lactate [cytosol] | several | - | - | -
ethanol reversible transport via proton symport | Ethanol [extracellular space] + H+ [extracellular space] <=> Ethanol [cytosol] + H+ [cytosol] | several | - | - | -
Fucose 1-phosphate transport via phosphate antiport | L-Fucose 1-phosphate [extracellular space] + 2 phosphate [cytosol] <=> L-Fucose 1-phosphate [cytosol] + 2 phosphate [extracellular space] | several | - | HMPREF9972_RS03600 | -
iron (II) transport via ABC system | ATP [cytosol] + Fe2+ [extracellular space] + H2O [cytosol] => ADP [cytosol] + Fe2+ [cytosol] + H+ [cytosol] + phosphate [cytosol] | several | - | HMPREF9972_RS11090 or (WP_002456696.1 or HMPREF9972_RS07080) | -
iron (III) transport via ABC system | ATP [cytosol] + Fe3+ [extracellular space] + H2O [cytosol] => ADP [cytosol] + Fe3+ [cytosol] + H+ [cytosol] + phosphate [cytosol] | several | 3.6.3.30 | - | -
Ferrichrome transport via ABC module | ATP [cytosol] + Ferrichrome [extracellular space] + H2O [cytosol] => ADP [cytosol] + Ferrichrome [cytosol] + H+ [cytosol] + phosphate [cytosol] | several | - | ((HMPREF9972_RS07400 or HMPREF9972_RS04710) and (HMPREF9972_RS04720 or HMPREF9972_RS04725) and HMPREF9972_RS04715) or (HMPREF9972_RS11685 and HMPREF9972_RS11690) or HMPREF9972_RS11695 | -
iron (III) dicitrate transport via ABC system | ATP [cytosol] + 2 Citrate [extracellular space] + Fe3+ [extracellular space] + H2O [cytosol] => ADP [cytosol] + 2 Citrate [cytosol] + Fe3+ [cytosol] + H+ [cytosol] + phosphate [cytosol] | several | - | HMPREF9972_RS06565 | -
formate transport in via proton symport | Formate [extracellular space] + H+ [extracellular space] <=> Formate [cytosol] + H+ [cytosol] | several | - | HMPREF9972_RS02465 | -
D-fructose transport via PEP:Pyr PTS | D-Fructose [extracellular space] + Phosphoenolpyruvate [cytosol] => D-Fructose 1-phosphate [cytosol] + Pyruvate [cytosol] | several | - | HMPREF9972_RS01055 and unknown gene and HMPREF9972_RS01055 and HMPREF9972_RS08400 and HMPREF9972_RS01055 | -
Glucose-6-phosphate transport via phosphate antiport | D-Glucose 6-phosphate [extracellular space] + 2 phosphate [cytosol] => D-Glucose 6-phosphate [cytosol] + 2 phosphate [extracellular space] | several | - | HMPREF9972_RS03600 | -
Galactitol transport via PEP:Pyr PTS | galactitol [extracellular space] + Phosphoenolpyruvate [cytosol] => Galactitol 1-phosphate [cytosol] + Pyruvate [cytosol] | several | - | HMPREF9972_RS08400 and unknown genes | -
D-glucosamine transport via PEP:Pyr PTS | D-Glucosamine [extracellular space] + Phosphoenolpyruvate [cytosol] => D-Glucosamine 6-phosphate [cytosol] + Pyruvate [cytosol] | several | - | HMPREF9972_RS08400 and unknown gene | -
gbbtn[c] ABC transport | ATP [cytosol] + gamma-butyrobetaine [extracellular space] + H2O [cytosol] => ADP [cytosol] + gamma-butyrobetaine [cytosol] + H+ [cytosol] + phosphate [cytosol] | several | - | HMPREF9972_RS04790 and unknown genes | -
Glycoaldehydye reversible transport | glycolaldehyde [extracellular space] <=> glycolaldehyde [cytosol] | several | - | - | -
D-gluconate transport via proton symport, reversible | D-gluconate [extracellular space] + H+ [extracellular space] <=> D-gluconate [cytosol] + H+ [cytosol] | several | - | HMPREF9972_RS05475 | -
D-glucose transport via ABC system | ATP [cytosol] + D-glucose [extracellular space] + H2O [cytosol] => ADP [cytosol] + D-glucose [cytosol] + H+ [cytosol] + phosphate [cytosol] | several | 3.6.3.17 | HMPREF9972_RS00435 | -
D-glucose transport via PEP:Pyr PTS | D-glucose [extracellular space] + Phosphoenolpyruvate [cytosol] => D-Glucose 6-phosphate [cytosol] + Pyruvate [cytosol] | several | - | (HMPREF9972_RS07140 and HMPREF9972_RS07140 and (HMPREF9972_RS07140 or HMPREF9972_RS00465)) or (unknown gene and HMPREF9972_RS07140 and (HMPREF9972_RS00465 or HMPREF9972_RS07140) and HMPREF9972_RS08400 and HMPREF9972_RS07140) | -
L-glutamate transport via ABC system | ATP [cytosol] + L-glutamate [extracellular space] + H2O [cytosol] => ADP [cytosol] + L-glutamate [cytosol] + H+ [cytosol] + phosphate [cytosol] | several | 3.6.3.21 | HMPREF9972_RS04090 | -
L-glutamate transport via proton symport, reversible | L-glutamate [extracellular space] + H+ [extracellular space] <=> L-glutamate [cytosol] + H+ [cytosol] | several | - | HMPREF9972_RS02560 | -
Glycyl-L-asparagine transport via ABC system | ATP [cytosol] + Glycyl-L-asparagine [extracellular space] + H2O [cytosol] => ADP [cytosol] + Glycyl-L-asparagine [cytosol] + H+ [cytosol] + phosphate [cytosol] | several | - | HMPREF9972_RS08800 or HMPREF9972_RS08810 or HMPREF9972_RS08805 or HMPREF9972_RS11030 or HMPREF9972_RS08795 | -
Glycyl-L-aspartate transport via ABC system | ATP [cytosol] + Glycyl-L-aspartate [extracellular space] + H2O [cytosol] => ADP [cytosol] + Glycyl-L-aspartate [cytosol] + H+ [cytosol] + phosphate [cytosol] | several | - | HMPREF9972_RS08800 or HMPREF9972_RS08810 or HMPREF9972_RS08805 or HMPREF9972_RS11030 or HMPREF9972_RS08795 | -
Glycine betaine transport via ABC system | ATP [cytosol] + glycine betaine [extracellular space] + H2O [cytosol] => ADP [cytosol] + glycine betaine [cytosol] + H+ [cytosol] + phosphate [cytosol] | several | - | (unknown gene and HMPREF9972_RS04790 and unknown gene) or HMPREF9972_RS04790 | -
Glycine betaine transport via proton symport, reversible | glycine betaine [extracellular space] + H+ [extracellular space] <=> glycine betaine [cytosol] + H+ [cytosol] | several | - | HMPREF9972_RS07620 or HMPREF9972_RS01830 | -
glycerol-3-phosphate transport in via proton symport irreversible | Glycerol 3-phosphate [extracellular space] + H+ [extracellular space] => Glycerol 3-phosphate [cytosol] + H+ [cytosol] | several | - | HMPREF9972_RS05490 or glpT [WP_001831473.1] | -
Gly-Cys ABC transporter | ATP [cytosol] + Gly-Cys [extracellular space] + H2O [cytosol] => ADP [cytosol] + Gly-Cys [cytosol] + H+ [cytosol] + phosphate [cytosol] | several | - | HMPREF9972_RS08800 or HMPREF9972_RS08810 or HMPREF9972_RS08805 or HMPREF9972_RS11030 or HMPREF9972_RS08795 | -
Glycerol Transport via Channel | Glycerol [cytosol] <=> Glycerol [extracellular space] | several | - | HMPREF9972_RS01185 | -
Glycyl-L-glutamine transport via ABC system | ATP [cytosol] + Glycyl-L-glutamine [extracellular space] + H2O [cytosol] => ADP [cytosol] + Glycyl-L-glutamine [cytosol] + H+ [cytosol] + phosphate [cytosol] | several | - | HMPREF9972_RS08800 or HMPREF9972_RS08810 or HMPREF9972_RS08805 or HMPREF9972_RS11030 or HMPREF9972_RS08795 | -
Glycyl-L-glutamate transport via ABC system | ATP [cytosol] + Glycyl-L-glutamate [extracellular space] + H2O [cytosol] => ADP [cytosol] + Glycyl-L-glutamate [cytosol] + H+ [cytosol] + phosphate [cytosol] | several | - | HMPREF9972_RS08800 or HMPREF9972_RS08810 or HMPREF9972_RS08805 or HMPREF9972_RS11030 or HMPREF9972_RS08795 | -
Transport of Glycylleucine by the Apical Pept1 Amino Acid Transporters | Glycylleucine [extracellular space] + H+ [extracellular space] => Glycylleucine [cytosol] + H+ [cytosol] | several | - | HMPREF9972_RS08800 or HMPREF9972_RS08810 or HMPREF9972_RS08805 or HMPREF9972_RS11030 or HMPREF9972_RS08795 | -
Glycyl-L-methionine transport via ABC system | ATP [cytosol] + Glycyl-L-methionine [extracellular space] + H2O [cytosol] => ADP [cytosol] + Glycyl-L-methionine [cytosol] + H+ [cytosol] + phosphate [cytosol] | several | - | HMPREF9972_RS08800 or HMPREF9972_RS08810 or HMPREF9972_RS08805 or HMPREF9972_RS11030 or HMPREF9972_RS08795 | -
Glycyl-L-phenylalanine transport via ABC system | ATP [cytosol] + Glycylphenylalanine [extracellular space] + H2O [cytosol] => ADP [cytosol] + Glycylphenylalanine [cytosol] + H+ [cytosol] + phosphate [cytosol] | several | - | HMPREF9972_RS08800 or HMPREF9972_RS08810 or HMPREF9972_RS08805 or HMPREF9972_RS11030 or HMPREF9972_RS08795 | -